Metabolite Repair in an organism or community that the file does not name
Subsystem of NP_bin_60_pep (JianfengLiu1/Biohydrogen_GEMs_iMeta), a genome-scale metabolic model of an organism or community that the file does not name. It holds 6 reactions and 1 gene.
The model file names no subsystems; reactions are grouped by the subsystem or pathway that their identifiers have in BiGG, VMH, KEGG or MetaCyc, so a group may be only a fragment of its pathway.

1. NADH hydratase
   H2O + NADH → (R)-NADHX  (cytosol)
   Genes: none (spontaneous)

2. NADHX epimerase
   Adenosine 5'-(3-{5-[(2S)-5-carbamoyl-2-hydroxy-3,4-dihydropyridin-1-yl]-5-deoxy-?-D-ribofuranosyl} dihydrogen diphosphate) ⇌ (R)-NADHX  (cytosol)
   Genes: NP_bin_60_GM000370

3. NADHX dehydratase
   ADP + Adenosine 5'-(3-{5-[(2S)-5-carbamoyl-2-hydroxy-3,4-dihydropyridin-1-yl]-5-deoxy-?-D-ribofuranosyl} dihydrogen diphosphate) → AMP + H+ + NADH + Phosphate  (cytosol)
   Genes: NP_bin_60_GM000370

4. NADPH hydratase
   H2O + NADPH → (R)-NADPHX  (cytosol)
   Genes: none (spontaneous)

5. NADPHX epimerase
   (R)-NADPHX ⇌ (S)-NADPHX  (cytosol)
   Genes: NP_bin_60_GM000370

6. NADPHX dehydratase
   ADP + (S)-NADPHX → AMP + H+ + NADPH + Phosphate  (cytosol)
   Genes: NP_bin_60_GM000370